A KEGG organism pathway
Organism: Bacillus sp. BH072 (Prokaryotes > Bacteria > Bacilli > Bacillus)
Genes are placed on KEGG's reference pathway by orthology. The organism may not use every step.

## Genes
- OY17_11520: DNA mismatch repair protein MutS [K03555]
- OY17_16130: recombination and DNA strand exchange inhibitor protein [K07456]
- OY17_11525: DNA mismatch repair protein MutL [K03572]
- OY17_06145: ATP-dependent DNA helicase PcrA [K03657; EC 5.6.2.4]
- OY17_08620: ATP-dependent DNA helicase Rep [K03657; EC 5.6.2.4]
- OY17_18635: helicase [K03657; EC 5.6.2.4]
- OY17_14590: exodeoxyribonuclease VII large subunit [K03601; EC 3.1.11.6]
- OY17_14585: exodeoxyribonuclease VII small subunit [K03602; EC 3.1.11.6]
- OY17_15640: recombinase RecJ [K07462; EC 3.1.-.-]
- OY17_00435: single-stranded DNA-binding protein [K03111]
- OY17_02655: single-stranded DNA-binding protein [K03111]
- dnaE (OY17_16460): DNA polymerase III DnaE [K02337; EC 2.7.7.7]
- polC (OY17_11290): DNA polymerase III PolC [K03763; EC 2.7.7.7]
- OY17_02745: DNA polymerase III subunit beta [K02338; EC 2.7.7.7]
- OY17_02865: DNA polymerase III subunit gamma/tau [K02343; EC 2.7.7.7]
- OY17_15185: DNA polymerase III subunit delta [K02340; EC 2.7.7.7]
- OY17_02950: DNA polymerase III subunit delta' [K02341; EC 2.7.7.7]
- ligA (OY17_06150): NAD-dependent DNA ligase LigA [K01972; EC 6.5.1.2]

The pathway described above: Mismatch repair - Bacillus sp. BH072
KEGG pathway bacb03430
Class: Genetic Information Processing > Replication and repair

DNA mismatch repair (MMR) is a highly conserved biological pathway that plays a key role in maintaining genomic stability. MMR corrects DNA mismatches generated during DNA replication, thereby preventing mutations from becoming permanent in dividing cells. MMR also suppresses homologous recombination and was recently shown to play a role in DNA damage signaling. Defects in MMR are associated with genome-wide instability, predisposition to certain types of cancer including HNPCC, resistance to certain chemotherapeutic agents, and abnormalities in meiosis and sterility in mammalian systems. The Escherichia coli MMR pathway has been extensively studied and is well characterized. In E. coli, the mismatch-activated MutS-MutL-ATP complex licenses MutH to incise the nearest unmethylated GATC sequence. UvrD and an exonuclease generate a gap. This gap is filled by pol III and DNA ligase. The GATC sites are then methylated by Dam. Several human MMR proteins have been identified based on their homology to E. coli MMR proteins. These include human homologs of MutS and MutL. Although E. coli MutS and MutL proteins are homodimers, human MutS and MutL homologs are heterodimers. The role of hemimethylated dGATC sites as a signal for strand discrimination is not conserved from E. coli to human. Human MMR is presumed to be nick-directed in vivo, and is thought to discriminate daughter and template strands using a strand-specific nick.
